iJO1366 (opencobra/m_model_collection): genome-scale metabolic model of Escherichia coli str. K-12 substr. MG1655
File iJO1366.xml in the GitHub repository opencobra/m_model_collection.

The model has 2583 reactions, 1805 metabolites and 1366 genes. Metabolites by compartment: cytoplasm 1039, periplasm 442, extracellular 324.
The model file names no subsystems; reactions are grouped by the subsystem or pathway that their identifiers have in BiGG, VMH, KEGG or MetaCyc, so a group may be only a fragment of its pathway.

Subsystems (reactions, genes):
- Exchange and demand reactions: 324, 0
- Transport, Inner Membrane: 321, 247
- Transport, Outer Membrane Porin: 268, 7
- Glycerophospholipid metabolism: 248, 26
- Cofactor and Prosthetic Group Biosynthesis: 218, 178
- Alternate Carbon Metabolism: 194, 178
- Nucleotide Salvage Pathway: 139, 77
- Cell Envelope Biosynthesis: 134, 53
- Inorganic Ion Transport and Metabolism: 112, 82
- Lipopolysaccharide Biosynthesis / Recycling: 71, 56
- Oxidative Phosphorylation: 48, 94
- Transport, Outer Membrane: 45, 24
- Membrane Lipid Metabolism: 41, 15
- Arginine and proline metabolism: 40, 41
- Murein Recycling: 38, 29
- Purine and Pyrimidine Biosynthesis: 25, 22
- Tyrosine, Tryptophan, and Phenylalanine Metabolism: 23, 24
- tRNA charging: 22, 24
- Glycolysis / Gluconeogenesis: 22, 33
- Threonine and Lysine Metabolism: 17, 18
- Valine, leucine, and isoleucine metabolism: 16, 15
- Nitrogen metabolism: 15, 19
- Methionine Metabolism: 15, 15
- Murein Biosynthesis: 15, 10
- Citric Acid Cycle: 14, 22
- Glycine and Serine Metabolism: 14, 15
- Cysteine Metabolism: 12, 23
- Pentose phosphate pathway: 12, 15
- Reactions with no subsystem: 10, 15
- Pyruvate metabolism: 10, 39
- Histidine metabolism: 10, 9
- Methylglyoxal Metabolism: 9, 8
- Transport: 9, 10
- Alanine and Aspartate Metabolism: 9, 12
- Folate Metabolism: 9, 10
- Anaplerotic Reactions: 8, 10
- Transport, periplasmatic: 7, 2
- Intracellular demand: 6, 0
- Glutamate metabolism: 6, 11
- Glyoxylate Metabolism: 4, 4
- Alternate Carbon: 2, 1
- Biomass and maintenance functions: 2, 2
- ROS Detoxification: 2, 4
- Respiration: 2, 1
- Glycine, serine, alanine, and threonine metabolism: 2, 2
- Benzoate degradation: 1, 1
- Glycine, serine and threonine metabolism: 1, 1
- Alternate Carbon and Nitrogen source, Amines and Polyamines Metabolism: 1, 1
- Other Amino Acid Metabolism: 1, 1
- Sulfite metabolism: 1, 1
- Iron uptake and metabolism: 1, 3
- Glutathione metabolism: 1, 1
- Butanoate metabolism: 1, 2
- Ubiquinone and other terpenoid-quinone biosynthesis: 1, 1
- Selenoamino acid metabolism: 1, 1
- Sulfur metabolism: 1, 2
- Cofactor and Prosthetic Group Metabolism: 1, 4
- Nucleotides and nucleic acids: 1, 0

Biomass reaction E. coli biomass objective function (iJO1366) - WT - with 53.95 GAM estimate: 0.009618 phosphatidylethanolamine (dihexadec-9enoyl, n-C16:1) [cytoplasm] + 0.005381 two linked disacharide tetrapeptide murein units (uncrosslinked, middle of chain) [periplasm] + 0.004439 Phosphatidylglycerol (dihexadec-9-enoyl, n-C16:1) [cytoplasm] + 0.234232 L-Aspartate [cytoplasm] + 0.000223 Heme O [cytoplasm] + 0.024732 phosphatidylethanolamine (dihexadec-9enoyl, n-C16:1) [periplasm] + 0.005448 two disacharide linked murein units, tetrapeptide corsslinked tetrapeptide (A2pm->D-ala) (middle of chain) [periplasm] + 0.000223 chorismate [cytoplasm] + 0.003805 Phosphatidylglycerol (dihexadec-9-enoyl, n-C16:1) [periplasm] + 0.025612 dCTP [cytoplasm] + 0.000248 [4Fe-4S] iron-sulfur cluster [cytoplasm] + 0.000307 nickel [cytoplasm] + 3.1e-05 Malonyl-CoA [cytoplasm] + 5.5e-05 Undecaprenyl diphosphate [cytoplasm] + 0.209121 GTP [cytoplasm] + 0.000112 Nicotinamide adenine dinucleotide phosphate [cytoplasm] + 48.7529 H2O [cytoplasm] + 0.000223 Thiamine diphosphate [cytoplasm] + 0.255712 L-Glutamate [cytoplasm] + 0.000223 5-Methyltetrahydrofolate [cytoplasm] + 0.000116 bis-molybdopterin guanine dinucleotide [cytoplasm] + 0.088988 L-Cysteine [cytoplasm] + 0.000223 2-Demethylmenaquinol 8 [cytoplasm] + 9.8e-05 Succinyl-CoA [cytoplasm] + 0.012379 Ammonium [cytoplasm] + 0.000223 Ubiquinol-8 [cytoplasm] + 0.000223 Enterochelin [cytoplasm] + 2.4e-05 Co2+ [cytoplasm] + 0.000674 Cu2+ [cytoplasm] + 0.000223 Pyridoxal 5'-phosphate [cytoplasm] + 0.004952 Calcium [cytoplasm] + 0.031798 phosphatidylethanolamine (dihexadecanoyl, n-C16:0) [periplasm] + 0.004892 Phosphatidylglycerol (dihexadecanoyl, n-C16:0) [periplasm] + 0.411184 L-Valine [cytoplasm] + 0.012366 phosphatidylethanolamine (dihexadecanoyl, n-C16:0) [cytoplasm] + 0.005707 Phosphatidylglycerol (dihexadecanoyl, n-C16:0) [cytoplasm] + 0.000168 Coenzyme A [cytoplasm] + 0.333448 L-Lysine [cytoplasm] + 0.008253 magnesium [cytoplasm] + 7e-06 molybdopterin cytosine dinucleotide [cytoplasm] + 0.499149 L-Alanine [cytoplasm] + 0.149336 L-Methionine [cytoplasm] + 0.006744 Spermidine [cytoplasm] + 0.000223 Siroheme [cytoplasm] + 0.03327 Putrescine [cytoplasm] + 0.000223 5,6,7,8-Tetrahydrofolate [cytoplasm] + 0.28742 L-Arginine [cytoplasm] + 0.055234 L-Tryptophan [cytoplasm] + 0.024805 dTTP [cytoplasm] + 7e-06 molybdopterin guanine dinucleotide [cytoplasm] + 0.000223 Flavin adenine dinucleotide oxidized [cytoplasm] + 54.12 ATP [cytoplasm] + 0.000223 Protoheme [cytoplasm] + 2e-06 Biotin [cytoplasm] + 0.000223 Reduced glutathione [cytoplasm] + 0.007428 Fe3+ [cytoplasm] + 0.180021 L-Phenylalanine [cytoplasm] + 0.246506 L-Threonine [cytoplasm] + 0.00118 cardiolipin (tetraoctadec-11-enoyl, n-C18:1) [periplasm] + 0.000223 S-Adenosyl-L-methionine [cytoplasm] + 0.000223 Riboflavin [cytoplasm] + 7e-06 Molybdate [cytoplasm] + 0.001345 two linked disacharide tripeptide murein units (uncrosslinked, middle of chain) [periplasm] + 0.002288 Phosphatidylglycerol (dioctadec-11-enoyl, n-C18:1) [cytoplasm] + 0.000279 Acetyl-CoA [cytoplasm] + 0.092056 L-Histidine [cytoplasm] + 0.001961 Phosphatidylglycerol (dioctadec-11-enoyl, n-C18:1) [periplasm] + 0.000673 three disacharide linked murein units (tetrapeptide crosslinked tetrapeptide (A2pm->D-ala) & tetrapeptide corsslinked tetrapeptide (A2pm->D-ala)) (middle of chain) [periplasm] + 0.000605 two disacharide linked murein units, tripeptide crosslinked tetrapeptide (A2pm->D-ala) (middle of chain) [periplasm] + 0.000223 Adenosylcobalamin [cytoplasm] + 0.000223 10-Formyltetrahydrofolate [cytoplasm] + 0.209684 L-Serine [cytoplasm] + 0.025612 dGTP [cytoplasm] + 0.00229 cardiolipin (tetrahexadec-9-enoyl, n-C16:1) [periplasm] + 0.000223 5,10-Methylenetetrahydrofolate [cytoplasm] + 0.008151 core oligosaccharide lipid A [extracellular] + 2.5e-05 [2Fe-2S] iron-sulfur cluster [cytoplasm] + 0.004957 phosphatidylethanolamine (dioctadec-11-enoyl, n-C18:1) [cytoplasm] + 0.214798 L-Proline [cytoplasm] + 0.140101 UTP [cytoplasm] + 0.012747 phosphatidylethanolamine (dioctadec-11-enoyl, n-C18:1) [periplasm] + 0.234232 L-Asparagine [cytoplasm] + 0.18569 potassium [cytoplasm] + 0.129799 CTP [cytoplasm] + 0.004126 Sulfate [cytoplasm] + 0.255712 L-Glutamine [cytoplasm] + 0.437778 L-Leucine [cytoplasm] + 0.004952 Chloride [cytoplasm] + 0.000324 Zinc [cytoplasm] + 0.006388 Fe2+ [cytoplasm] + 0.000335 Nicotinamide adenine dinucleotide phosphate - reduced [cytoplasm] + 0.001787 Nicotinamide adenine dinucleotide [cytoplasm] + 0.000658 Mn2+ [cytoplasm] + 3e-06 lipoate (protein bound) [cytoplasm] + 4.5e-05 Nicotinamide adenine dinucleotide - reduced [cytoplasm] + 0.133993 L-Tyrosine [cytoplasm] + 0.002944 cardiolipin (tetrahexadecanoyl, n-C16:0) [periplasm] + 0.154187 Glycogen [cytoplasm] + 0.282306 L-Isoleucine [cytoplasm] + 0.595297 Glycine [cytoplasm] + 0.000223 Menaquinol 8 [cytoplasm] + 0.024805 dATP [cytoplasm] => 0.749831 Diphosphate [cytoplasm] + 53.9459 Phosphate [cytoplasm] + 53.95 H+ [cytoplasm] + 53.95 ADP [cytoplasm]

Biomass reaction E. coli biomass objective function (iJO1366) - core - with 53.95 GAM estimate: 0.000223 5,10-Methylenetetrahydrofolate [cytoplasm] + 7e-06 Molybdate [cytoplasm] + 0.054154 phosphatidylethanolamine (dihexadec-9enoyl, n-C16:1) [cytoplasm] + 0.241055 L-Aspartate [cytoplasm] + 0.045946 phosphatidylethanolamine (dihexadecanoyl, n-C16:0) [periplasm] + 2.6e-05 [2Fe-2S] iron-sulfur cluster [cytoplasm] + 0.000447 Nicotinamide adenine dinucleotide phosphate [cytoplasm] + 0.185265 L-Phenylalanine [cytoplasm] + 0.221055 L-Proline [cytoplasm] + 0.000223 Flavin adenine dinucleotide oxidized [cytoplasm] + 0.423162 L-Valine [cytoplasm] + 0.144104 UTP [cytoplasm] + 0.027017 dCTP [cytoplasm] + 0.017868 phosphatidylethanolamine (dihexadecanoyl, n-C16:0) [cytoplasm] + 54.1248 ATP [cytoplasm] + 0.000576 Coenzyme A [cytoplasm] + 0.241055 L-Asparagine [cytoplasm] + 0.006715 Fe2+ [cytoplasm] + 0.00026 [4Fe-4S] iron-sulfur cluster [cytoplasm] + 0.195193 potassium [cytoplasm] + 0.000323 nickel [cytoplasm] + 0.008675 magnesium [cytoplasm] + 0.000223 Protoheme [cytoplasm] + 2e-06 Biotin [cytoplasm] + 0.026166 dTTP [cytoplasm] + 0.007808 Fe3+ [cytoplasm] + 0.153686 L-Methionine [cytoplasm] + 0.295792 L-Arginine [cytoplasm] + 0.215096 GTP [cytoplasm] + 0.253687 L-Threonine [cytoplasm] + 0.027017 dGTP [cytoplasm] + 48.6015 H2O [cytoplasm] + 0.000223 5,6,7,8-Tetrahydrofolate [cytoplasm] + 0.000223 Thiamine diphosphate [cytoplasm] + 0.000223 Riboflavin [cytoplasm] + 0.26316 L-Glutamate [cytoplasm] + 0.26316 L-Glutamine [cytoplasm] + 0.000223 Siroheme [cytoplasm] + 0.450531 L-Leucine [cytoplasm] + 0.005205 Chloride [cytoplasm] + 0.000341 Zinc [cytoplasm] + 0.343161 L-Lysine [cytoplasm] + 0.09158 L-Cysteine [cytoplasm] + 5.5e-05 Undecaprenyl diphosphate [cytoplasm] + 0.094738 L-Histidine [cytoplasm] + 0.013013 Ammonium [cytoplasm] + 0.019456 KDO(2)-lipid IV(A) [extracellular] + 0.513689 L-Alanine [cytoplasm] + 0.001831 Nicotinamide adenine dinucleotide [cytoplasm] + 0.000223 S-Adenosyl-L-methionine [cytoplasm] + 0.000691 Mn2+ [cytoplasm] + 0.000122 bis-molybdopterin guanine dinucleotide [cytoplasm] + 0.004338 Sulfate [cytoplasm] + 0.02106 phosphatidylethanolamine (dihexadec-9enoyl, n-C16:1) [periplasm] + 0.215792 L-Serine [cytoplasm] + 0.000223 2-Octaprenyl-6-hydroxyphenol [cytoplasm] + 0.000223 10-Formyltetrahydrofolate [cytoplasm] + 2.5e-05 Co2+ [cytoplasm] + 0.133508 CTP [cytoplasm] + 0.026166 dATP [cytoplasm] + 0.056843 L-Tryptophan [cytoplasm] + 0.290529 L-Isoleucine [cytoplasm] + 0.612638 Glycine [cytoplasm] + 0.000709 Cu2+ [cytoplasm] + 0.013894 two disacharide linked murein units, pentapeptide crosslinked tetrapeptide (A2pm->D-ala) (middle of chain) [periplasm] + 0.137896 L-Tyrosine [cytoplasm] + 0.000223 Pyridoxal 5'-phosphate [cytoplasm] + 0.005205 Calcium [cytoplasm] => 0.773903 Diphosphate [cytoplasm] + 53.9457 Phosphate [cytoplasm] + 53.95 H+ [cytoplasm] + 53.95 ADP [cytoplasm]